AGORA2 Cutibacterium acnes TypeIA2 P acn31: Glycerophospholipid metabolism (part 1 of 2)
Organism: Cutibacterium acnes TypeIA2 P acn31
160 reactions and 67 genes.

1. 2-Acyl-1-(1-alkenyl)-sn-glycero-3-phosphate hydrolase
   2-Acyl-1-(1-Alkenyl)-Sn-Glycero-3-Phosphate + Water ⇌ 1-Alkenyl-2-acylglycerol + 2 proton + hydrogenphosphate  (cytosol)
   Genes: WP_032496928.1

2. CDPcholine:1-alkenyl-2-acylglycerol cholinephosphotransferase
   1-Alkenyl-2-acylglycerol + CDPcholine ⇌ Choline plasmalogen + CMP + proton  (cytosol)
   Genes: WP_002518761.1

3. 1-tetradecanoyl-sn-glycerol 3-phosphate O-acyltransferase (n-C12:0), EC 2.3.1.51
   1-acyl-sn-glycerol 3-phosphate(2-) + Dodecanoyl-ACP (n-C12:0ACP) → acyl carrier protein + 1,2-didodecanoyl-sn-glycerol 3-phosphate  (cytosol)
   Genes: TIA2EST36_RS06775 or TIA2EST36_RS11065 or WP_002515236.1 or WP_002516470.1 or TIA2EST36_RS03665 or WP_014166978.1 or WP_014166979.1

4. 2-methylbutanoyl-CoA[acyl-carrier-protein] transferase, EC 2.3.1.180
   2-methylbutanoyl-CoA(4-) + acyl carrier protein ⇌ 2-methylbutanoyl-ACP,2-methylbutyryl-ACP + Coenzyme A  (cytosol)
   Genes: TIA2EST36_RS04870

5. 14-methyl-hexa-decanoyl-ACP[acyl-carrier-protein] transferase, EC 2.3.1.180
   14-methyl-hexa-decanoyl-ACP + Coenzyme A ⇌ acyl carrier protein + fa12coa,Anteiso-C17:0 CoA Anteisoheptadecanoyl-CoA  (cytosol)
   Genes: TIA2EST36_RS04870

6. 12-methyl-tetra-decanoyl-ACP[acyl-carrier-protein] transferase, EC 2.3.1.180
   12-methyl-tetra-decanoyl-ACP + Coenzyme A ⇌ acyl carrier protein + fa4coa,Anteiso-C15:0 CoA Anteisopentadecanoyl-CoA  (cytosol)
   Genes: TIA2EST36_RS04870

7. 2-methylpropionyl-CoA[acyl-carrier-protein] transferase, EC 2.3.1.180
   acyl carrier protein + isobutyryl-CoA(4-) ⇌ 2-methylpropionyl-ACP,isobutyryl-ACP + Coenzyme A  (cytosol)
   Genes: TIA2EST36_RS04870

8. 14-methyl-pentadecanoyl-ACP[acyl-carrier-protein] transferase, EC 2.3.1.180
   14-methyl-pentadecanoyl-ACP + Coenzyme A ⇌ acyl carrier protein + fa6coa,Iso-C16:0 CoA Isohexadecanoyl-CoA  (cytosol)
   Genes: TIA2EST36_RS04870

9. 15-methyl-hexa-decanoyl-ACP[acyl-carrier-protein] transferase, EC 2.3.1.180
   15-methyl-hexa-decanoyl-ACP + Coenzyme A ⇌ acyl carrier protein + fa11coa, Iso-C17:0 CoA Isoheptadecanoyl-CoA  (cytosol)
   Genes: TIA2EST36_RS04870

10. 13-methyl-tetra-decanoyl-ACP[acyl-carrier-protein] transferase, EC 2.3.1.180
   13-methyl-tetra-decanoyl-ACP + Coenzyme A ⇌ acyl carrier protein + fa3coa,Iso-C15:0 CoA Isopentadecanoyl-CoA  (cytosol)
   Genes: TIA2EST36_RS04870

11. 12-methyl-tridecanoyl-ACP[acyl-carrier-protein] transferase, EC 2.3.1.180
   12-methyl-tridecanoyl-ACP + Coenzyme A ⇌ acyl carrier protein + fa1coa,Iso-C14:0 CoA Isotetradecanoyl-CoA  (cytosol)
   Genes: TIA2EST36_RS04870

12. 3-methylbutanoyl-CoA[acyl-carrier-protein] transferase, EC 2.3.1.180
   acyl carrier protein + Isovaleryl-CoA ⇌ 3-methylbutanoyl-ACP,isovaleryl-ACP + Coenzyme A  (cytosol)
   Genes: TIA2EST36_RS04870

13. hexadecanoyl-ACP[acyl-carrier-protein] transferase, EC 2.3.1.180
   Coenzyme A + Palmitoyl-ACP (n-C16:0ACP) ⇌ acyl carrier protein + Palmitoyl-CoA (n-C16:0CoA)  (cytosol)
   Genes: TIA2EST36_RS04870

14. stearyl-ACP[acyl-carrier-protein] transferase, EC 2.3.1.180
   Coenzyme A + Octadecanoyl-ACP (n-C18:0ACP) ⇌ acyl carrier protein + Stearoyl-CoA (n-C18:0CoA)  (cytosol)
   Genes: TIA2EST36_RS04870

15. tetradecanoyl-ACP[acyl-carrier-protein] transferase, EC 2.3.1.180
   Coenzyme A + Myristoyl-ACP (n-C14:0ACP) ⇌ acyl carrier protein + Tetradecanoyl-CoA (n-C14:0CoA)  (cytosol)
   Genes: TIA2EST36_RS04870

16. myristoyl-1-acylglycerol-3-phosphate O-acyltransferase, EC 2.3.1.51
   1-tetradecanoyl-sn-glycerol 3-phosphate + Tetradecanoyl-CoA (n-C14:0CoA) → Coenzyme A + 1,2-ditetradecanoyl-sn-glycerol 3-phosphate  (cytosol)
   Genes: TIA2EST36_RS03665 or WP_002516470.1 or TIA2EST36_RS11065 or WP_002515236.1 or TIA2EST36_RS06775 or WP_014166979.1 or WP_014166978.1

17. CDP-diacylglycerol synthetase (n-C14:0), EC 2.7.7.41
   CTP + proton + 1,2-ditetradecanoyl-sn-glycerol 3-phosphate → CDP-1,2-ditetradecanoylglycerol + Diphosphate  (cytosol)
   Genes: TIA2EST36_RS07615 or WP_002516978.1

18. Phosphatidylglycerol synthase (n-C14:0), EC 2.7.8.5
   CDP-1,2-ditetradecanoylglycerol + Glycerol 3-phosphate → CMP + proton + Phosphatidylglycerophosphate (ditetradecanoyl, n-C14:0)  (cytosol)
   Genes: TIA2EST36_RS05355 or WP_002513638.1 or WP_002518986.1 or TIA2EST36_RS04980 or WP_002517845.1 or TIA2EST36_RS05350

19. stearoyl-1-acylglycerol-3-phosphate O-acyltransferase, EC 2.3.1.51
   1-octadecanoyl-sn-glycerol 3-phosphate + Stearoyl-CoA (n-C18:0CoA) → Coenzyme A + 1,2-dioctadecanoyl-sn-glycerol 3-phosphate  (cytosol)
   Genes: TIA2EST36_RS06775 or WP_002516470.1 or TIA2EST36_RS03665 or WP_002515236.1 or TIA2EST36_RS11065 or WP_014166978.1 or WP_014166979.1

20. CDP-diacylglycerol synthetase (n-C18:0), EC 2.7.7.41
   CTP + proton + 1,2-dioctadecanoyl-sn-glycerol 3-phosphate → CDP-1,2-dioctadecanoylglycerol + Diphosphate  (cytosol)
   Genes: WP_002516978.1 or TIA2EST36_RS07615

21. Phosphatidylglycerol synthase (n-C18:0), EC 2.7.8.5
   CDP-1,2-dioctadecanoylglycerol + Glycerol 3-phosphate → CMP + proton + Phosphatidylglycerophosphate (dioctadecanoyl, n-C18:0)  (cytosol)
   Genes: TIA2EST36_RS05350 or TIA2EST36_RS05355 or WP_002518986.1 or WP_002513638.1 or TIA2EST36_RS04980 or WP_002517845.1

22. phosphatidylglycerol phosphate phosphatase (n-C18:0), EC 3.1.3.27
   Water + Phosphatidylglycerophosphate (dioctadecanoyl, n-C18:0) → Phosphatidylglycerol (dioctadecanoyl, n-C18:0) + hydrogenphosphate  (cytosol)

23. stearoyl-cardiolipin synthase, EC 2.7.8.-
   2 Phosphatidylglycerol (dioctadecanoyl, n-C18:0) ⇌ cardiolipin (tetraoctadecanoyl, n-C18:0) + Glycerol  (cytosol)
   Genes: TIA2EST36_RS08695

24. myristoyl-cardiolipin synthase, EC 2.7.8.-
   2 Phosphatidylglycerol (ditetradecanoyl, n-C14:0) ⇌ cardiolipin (tetratetradecanoyl, n-C14:0) + Glycerol  (cytosol)
   Genes: TIA2EST36_RS08695

25. palmitoyl-cardiolipin synthase, EC 2.7.8.-
   2 Phosphatidylglycerol (dihexadecanoyl, n-C16:0) ⇌ cardiolipin (tetrahexadecanoyl, n-C16:0) + Glycerol  (cytosol)
   Genes: TIA2EST36_RS08695

26. anteisopentadecanoyl-cardiolipin synthase, EC 2.7.8.-
   2 Phosphatidylglycerol (12-methyl-tetradecanoyl, anteiso-C15) ⇌ cardiolipin (12-methyl-tetradecanoyl, anteiso-C15) + Glycerol  (cytosol)
   Genes: TIA2EST36_RS08695

27. anteisoheptadecanoyl-cardiolipin synthase, EC 2.7.8.-
   2 Phosphatidylglycerol (14-methyl-hexadecanoyl, anteiso-C17) ⇌ cardiolipin (14-methyl-hexadecanoyl, anteiso-C17) + Glycerol  (cytosol)
   Genes: TIA2EST36_RS08695

28. isotetradecanoyl-cardiolipin synthase, EC 2.7.8.-
   2 Phosphatidylglycerol (12-methyltridecanoyl, iso-C14) ⇌ cardiolipin (12-methyl-tridecanoyl, iso-C14) + Glycerol  (cytosol)
   Genes: TIA2EST36_RS08695

29. isopentadecanoyl-cardiolipin synthase, EC 2.7.8.-
   2 Phosphatidylglycerol (13-methyltetradecanoyl, iso-C15) ⇌ cardiolipin (13-methyl-tetradecanoyl, iso-C15) + Glycerol  (cytosol)
   Genes: TIA2EST36_RS08695

30. isohexadecanoyl-cardiolipin synthase, EC 2.7.8.-
   2 Phosphatidylglycerol (14-methylpentadecanoyl, iso-C16) ⇌ cardiolipin (14-methyl-pentadecanoyl, iso-C16) + Glycerol  (cytosol)
   Genes: TIA2EST36_RS08695

31. isoheptadecanoyl-cardiolipin synthase, EC 2.7.8.-
   2 Phosphatidylglycerol (15-methyl-hexadecanoyl, iso-C17) ⇌ cardiolipin (15-methyl-hexadecanoyl, iso-C17) + Glycerol  (cytosol)
   Genes: TIA2EST36_RS08695

32. Glycerol Kinase, EC 2.7.1.30
   ATP + Glycerol → ADP + Glycerol 3-phosphate + proton  (cytosol)
   Genes: WP_002524547.1 or TIA2EST36_RS11390

33. glycerol-3-phosphate acyltransferase (C18:0), EC 2.3.1.15
   Glycerol 3-phosphate + Octadecanoyl-ACP (n-C18:0ACP) → 1-octadecanoyl-sn-glycerol 3-phosphate + acyl carrier protein  (cytosol)

34. 1-octadecanoyl-sn-glycerol 3-phosphate O-acyltransferase (n-C18:0), EC 2.3.1.51
   1-octadecanoyl-sn-glycerol 3-phosphate + Octadecanoyl-ACP (n-C18:0ACP) → acyl carrier protein + 1,2-dioctadecanoyl-sn-glycerol 3-phosphate  (cytosol)
   Genes: TIA2EST36_RS06775 or TIA2EST36_RS03665 or WP_002516470.1 or WP_002515236.1 or TIA2EST36_RS11065 or WP_014166978.1 or WP_014166979.1

35. Phosphatidate phosphatase (n-C18:0), EC 3.1.3.4
   Water + 1,2-dioctadecanoyl-sn-glycerol 3-phosphate → 1,2-Diacyl-sn-glycerol (dioctadecanoyl, n-C18:0) + hydrogenphosphate  (cytosol)

36. diacylglycerol kinase (n-C18:0), EC 2.7.1.107
   1,2-Diacyl-sn-glycerol (dioctadecanoyl, n-C18:0) + ATP → ADP + proton + 1,2-dioctadecanoyl-sn-glycerol 3-phosphate  (cytosol)
   Genes: WP_014166933.1 or WP_014167034.1

37. Lysophospholipase L1 (2-acylglycerophosphotidate, n-C18:0), EC 3.1.1.5
   1-octadecanoyl-sn-glycerol 3-phosphate + Water → Glycerol 3-phosphate + proton + octadecanoate (n-C18:0)  (cytosol)
   Genes: (TIA2EST36_RS03010 or WP_073860679.1 or TIA2EST36_RS03005 or WP_014167079.1 or WP_002518388.1 or TIA2EST36_RS09725) or (TIA2EST36_RS07115 or TIA2EST36_RS07120 or TIA2EST36_RS10530 or TIA2EST36_RS10535)

38. anteisoheptadecanoyl-glycerol-3-phosphate O-acyltransferase, EC 2.3.1.15
   fa12coa,Anteiso-C17:0 CoA Anteisoheptadecanoyl-CoA + Glycerol 3-phosphate → 1-anteisoheptadecanoyl-sn-glycerol 3-phosphate (14-methyl-hexadecanoyl, anteiso-C17) + Coenzyme A  (cytosol)

39. anteisoheptadecanoyl-1-acylglycerol-3-phosphate O-acyltransferase, EC 2.3.1.51
   1-anteisoheptadecanoyl-sn-glycerol 3-phosphate (14-methyl-hexadecanoyl, anteiso-C17) + fa12coa,Anteiso-C17:0 CoA Anteisoheptadecanoyl-CoA → Coenzyme A + 1,2-dianteisoheptadecanoyl-sn-glycerol 3-phosphate (14-methyl-hexadecanoyl, anteiso-C17)  (cytosol)
   Genes: WP_014166979.1 or WP_014166978.1 or TIA2EST36_RS03665 or WP_002516470.1 or WP_002515236.1 or TIA2EST36_RS11065 or TIA2EST36_RS06775

40. anteisoheptadecanoyl-phosphatidate cytidylyltransferase, EC 2.7.7.41
   CTP + proton + 1,2-dianteisoheptadecanoyl-sn-glycerol 3-phosphate (14-methyl-hexadecanoyl, anteiso-C17) → CDP-1,2-dianteisoheptadecanoylglycerol (14-methyl-hexadecanoyl, anteiso-C17) + Diphosphate  (cytosol)
   Genes: TIA2EST36_RS07615 or WP_002516978.1

41. anteisoheptadecanoyl-CDPdiacylglycerolsn-glycerol-3-phosphate 3-phosphatidyltransferase, EC 2.7.8.5
   CDP-1,2-dianteisoheptadecanoylglycerol (14-methyl-hexadecanoyl, anteiso-C17) + Glycerol 3-phosphate → CMP + proton + Phosphatidylglycerophosphate (14-methyl-hexadecanoyl, anteiso-C17)  (cytosol)
   Genes: TIA2EST36_RS05350 or WP_002513638.1 or WP_002518986.1 or TIA2EST36_RS05355 or WP_002517845.1 or TIA2EST36_RS04980

42. anteisoheptadecanoyl-Phosphatidylglycerophosphate phosphohydrolase, EC 3.1.3.27
   Water + Phosphatidylglycerophosphate (14-methyl-hexadecanoyl, anteiso-C17) → Phosphatidylglycerol (14-methyl-hexadecanoyl, anteiso-C17) + hydrogenphosphate  (cytosol)

43. anteisoheptadecanoyl-CDPdiacylglycerol-serine O-phosphatidyltransferase, EC 2.7.8.8
   CDP-1,2-dianteisoheptadecanoylglycerol (14-methyl-hexadecanoyl, anteiso-C17) + L-serine → CMP + proton + Phosphatidylserine (14-methyl-hexadecanoyl, anteiso-C17)  (cytosol)

44. anteisoheptadecanoyl-phosphatidylserine decarboxylase, EC 4.1.1.65
   proton + Phosphatidylserine (14-methyl-hexadecanoyl, anteiso-C17) → Carbon dioxide + Phosphatidylethanolamine (14-methyl-hexadecanoyl, anteiso-C17)  (cytosol)

45. anteisoheptadecanoyl-phosphatidic acid phosphatase, EC 3.1.3.4
   Water + 1,2-dianteisoheptadecanoyl-sn-glycerol 3-phosphate (14-methyl-hexadecanoyl, anteiso-C17) → 1,2-Dianteisoheptadecanoyl-sn-glycerol + hydrogenphosphate  (cytosol)

46. anteisoheptadecanoyl-UDP-glucosyltransferase (monoglucosyl)
   1,2-Dianteisoheptadecanoyl-sn-glycerol + UDPglucose ⇌ proton + Monoglucosyl-1,2 dianteisoheptadecanoylglycerol + UDP  (cytosol)

47. anteisoheptadecanoyl-UDP-glucosyltransferase (diglucosyl)
   Monoglucosyl-1,2 dianteisoheptadecanoylglycerol + UDPglucose ⇌ Diglucosyl-1,2 dianteisoheptadecanoylglycerol + proton + UDP  (cytosol)

48. anteisoheptadecanoyl-Diacylglycerol kinase, EC 2.7.1.107
   1,2-Dianteisoheptadecanoyl-sn-glycerol + ATP → ADP + proton + 1,2-dianteisoheptadecanoyl-sn-glycerol 3-phosphate (14-methyl-hexadecanoyl, anteiso-C17)  (cytosol)
   Genes: WP_014166933.1 or WP_014167034.1

49. isoheptadecanoyl-glycerol-3-phosphate O-acyltransferase, EC 2.3.1.15
   Glycerol 3-phosphate + fa11coa, Iso-C17:0 CoA Isoheptadecanoyl-CoA → 1-isoheptadecanoyl-sn-glycerol 3-phosphate (15-methyl-hexadecanoyl, iso-C17) + Coenzyme A  (cytosol)

50. isoheptadecanoyl-1-acylglycerol-3-phosphate O-acyltransferase, EC 2.3.1.51
   1-isoheptadecanoyl-sn-glycerol 3-phosphate (15-methyl-hexadecanoyl, iso-C17) + fa11coa, Iso-C17:0 CoA Isoheptadecanoyl-CoA → Coenzyme A + 1,2-diisoheptadecanoyl-sn-glycerol 3-phosphate (15-methyl-hexadecanoyl, iso-C17)  (cytosol)
   Genes: WP_014166979.1 or WP_014166978.1 or WP_002515236.1 or TIA2EST36_RS11065 or WP_002516470.1 or TIA2EST36_RS03665 or TIA2EST36_RS06775

51. isoheptadecanoyl-phosphatidate cytidylyltransferase, EC 2.7.7.41
   CTP + proton + 1,2-diisoheptadecanoyl-sn-glycerol 3-phosphate (15-methyl-hexadecanoyl, iso-C17) → CDP-1,2-diisoheptadecanoylglycerol (15-methyl-hexadecanoyl, iso-C17) + Diphosphate  (cytosol)
   Genes: WP_002516978.1 or TIA2EST36_RS07615

52. isoheptadecanoyl-CDPdiacylglycerolsn-glycerol-3-phosphate 3-phosphatidyltransferase, EC 2.7.8.5
   CDP-1,2-diisoheptadecanoylglycerol (15-methyl-hexadecanoyl, iso-C17) + Glycerol 3-phosphate → CMP + proton + Phosphatidylglycerophosphate (15-methyl-hexadecanoyl, iso-C17)  (cytosol)
   Genes: WP_002517845.1 or TIA2EST36_RS04980 or WP_002518986.1 or WP_002513638.1 or TIA2EST36_RS05355 or TIA2EST36_RS05350

53. isoheptadecanoyl-Phosphatidylglycerophosphate phosphohydrolase, EC 3.1.3.27
   Water + Phosphatidylglycerophosphate (15-methyl-hexadecanoyl, iso-C17) → Phosphatidylglycerol (15-methyl-hexadecanoyl, iso-C17) + hydrogenphosphate  (cytosol)

54. isoheptadecanoyl-CDPdiacylglycerol-serine O-phosphatidyltransferase, EC 2.7.8.8
   CDP-1,2-diisoheptadecanoylglycerol (15-methyl-hexadecanoyl, iso-C17) + L-serine → CMP + proton + Phosphatidylserine (15-methyl-hexadecanoyl, iso-C17)  (cytosol)

55. isoheptadecanoyl-phosphatidylserine decarboxylase, EC 4.1.1.65
   proton + Phosphatidylserine (15-methyl-hexadecanoyl, iso-C17) → Carbon dioxide + Phosphatidylethanolamine (15-methyl-hexadecanoyl, iso-C17)  (cytosol)

56. isoheptadecanoyl-phosphatidic acid phosphatase, EC 3.1.3.4
   Water + 1,2-diisoheptadecanoyl-sn-glycerol 3-phosphate (15-methyl-hexadecanoyl, iso-C17) → 1,2-Diisoheptadecanoyl-sn-glycerol + hydrogenphosphate  (cytosol)

57. isoheptadecanoyl-Diacylglycerol kinase, EC 2.7.1.107
   1,2-Diisoheptadecanoyl-sn-glycerol + ATP → ADP + proton + 1,2-diisoheptadecanoyl-sn-glycerol 3-phosphate (15-methyl-hexadecanoyl, iso-C17)  (cytosol)
   Genes: WP_014166933.1 or WP_014167034.1

58. glycerol-3-phosphate cytidylyltransferase, EC 2.7.7.39
   CTP + Glycerol 3-phosphate + proton → CDPglycerol + Diphosphate  (cytosol)

59. Glycerol-3-Phosphate Dehydrogenase (NAD), EC 1.1.1.94
   Glycerol 3-phosphate + Nicotinamide adenine dinucleotide ⇌ Dihydroxyacetone phosphate + proton + Nicotinamide adenine dinucleotide - reduced  (cytosol)

60. Alkaline Phosphatase, EC 3.1.3.1
   Dihydroxyacetone phosphate + Water → glycerone + hydrogenphosphate  (cytosol)
   Genes: WP_002515940.1 or WP_002515873.1 or WP_002515785.1 or WP_002524882.1

61. dihydroxyacetone kinase, EC 2.7.1.29
   ATP + glycerone → ADP + Dihydroxyacetone phosphate + proton  (cytosol)
   Genes: TIA2EST36_RS03150

62. glycerol-3-phosphate dehydrogenase (ubiquinone-8), EC 1.1.99.5
   Glycerol 3-phosphate + Ubiquinone-8 → Dihydroxyacetone phosphate + Ubiquinol-8  (cytosol)
   Genes: WP_002516474.1

63. glycerol-3-phosphate dehydrogenase (menaquinone-8), EC 1.1.99.5
   Glycerol 3-phosphate + Menaquinone 8 → Dihydroxyacetone phosphate + Menaquinol 8  (cytosol)
   Genes: (TIA2EST36_RS11120 or WP_014167115.1) and TIA2EST36_RS11125

64. glycerol-3-phosphate dehydrogenase (demethylmenaquinone-8), EC 1.1.99.5
   2-Demethylmenaquinone 8 + Glycerol 3-phosphate → 2-Demethylmenaquinol 8 + Dihydroxyacetone phosphate  (cytosol)
   Genes: TIA2EST36_RS11125 and (TIA2EST36_RS11120 or WP_014167115.1)

65. glycerol 3 phosphate dehydrogenase FAD irreversible
   Flavin adenine dinucleotide oxidized + Glycerol 3-phosphate → Dihydroxyacetone phosphate + Flavin adenine dinucleotide reduced  (cytosol)
   Genes: (TIA2EST36_RS11120 or WP_014167115.1) or TIA2EST36_RS11125 or WP_002516474.1

66. Phosphatidylglycerol synthase (n-C12:0), EC 2.7.8.5
   CDP-1,2-didodecanoylglycerol + Glycerol 3-phosphate → CMP + proton + Phosphatidylglycerophosphate (didodecanoyl, n-C12:0)  (cytosol)
   Genes: TIA2EST36_RS04980 or WP_002517845.1 or TIA2EST36_RS05355 or WP_002518986.1 or WP_002513638.1 or TIA2EST36_RS05350

67. Phosphatidylglycerol synthase (n-C14:1), EC 2.7.8.5
   CDP-1,2-ditetradec-7-enoylglycerol + Glycerol 3-phosphate → CMP + proton + Phosphatidylglycerophosphate (ditetradec-7-enoyl, n-C14:1)  (cytosol)
   Genes: WP_002518986.1 or WP_002513638.1 or TIA2EST36_RS05355 or WP_002517845.1 or TIA2EST36_RS04980 or TIA2EST36_RS05350

68. Phosphatidylglycerol synthase (n-C16:0), EC 2.7.8.5
   CDP-1,2-dihexadecanoylglycerol + Glycerol 3-phosphate → CMP + proton + Phosphatidylglycerophosphate (dihexadecanoyl, n-C16:0)  (cytosol)
   Genes: TIA2EST36_RS04980 or WP_002517845.1 or TIA2EST36_RS05355 or WP_002518986.1 or WP_002513638.1 or TIA2EST36_RS05350

69. Phosphatidylglycerol synthase (n-C16:1), EC 2.7.8.5
   CDP-1,2-dihexadec-9-enoylglycerol + Glycerol 3-phosphate → CMP + proton + Phosphatidylglycerophosphate (dihexadec-9-enoyl, n-C16:1)  (cytosol)
   Genes: TIA2EST36_RS05350 or WP_002513638.1 or WP_002518986.1 or TIA2EST36_RS05355 or WP_002517845.1 or TIA2EST36_RS04980

70. Phosphatidylglycerol synthase (n-C18:1), EC 2.7.8.5
   CDP-1,2-dioctadec-11-enoylglycerol + Glycerol 3-phosphate → CMP + proton + Phosphatidylglycerophosphate (dioctadec-11-enoyl, n-C18:1)  (cytosol)
   Genes: TIA2EST36_RS05355 or WP_002513638.1 or WP_002518986.1 or TIA2EST36_RS04980 or WP_002517845.1 or TIA2EST36_RS05350

71. anteisopentadecanoyl-CDPdiacylglycerolsn-glycerol-3-phosphate 3-phosphatidyltransferase, EC 2.7.8.5
   CDP-1,2-dianteisopentadecanoylglycerol (12-methyl-tetradecanoyl, anteiso-C15) + Glycerol 3-phosphate → CMP + proton + Phosphatidylglycerophosphate (12-methyl-tetradecanoyl, anteiso-C15)  (cytosol)
   Genes: TIA2EST36_RS04980 or WP_002517845.1 or TIA2EST36_RS05355 or WP_002513638.1 or WP_002518986.1 or TIA2EST36_RS05350

72. isotetradecanoyl-CDPdiacylglycerolsn-glycerol-3-phosphate 3-phosphatidyltransferase, EC 2.7.8.5
   CDP-1,2-diisotetradecanoylglycerol (12-methyl-tridecanoyl, iso-C14) + Glycerol 3-phosphate → CMP + proton + Phosphatidylglycerophosphate (12-methyltridecanoyl, iso-C14)  (cytosol)
   Genes: WP_002518986.1 or WP_002513638.1 or TIA2EST36_RS05355 or WP_002517845.1 or TIA2EST36_RS04980 or TIA2EST36_RS05350

73. isopentadecanoyl-CDPdiacylglycerolsn-glycerol-3-phosphate 3-phosphatidyltransferase, EC 2.7.8.5
   CDP-1,2-diisopentadecanoylglycerol (13-methyl-tetradecanoyl, iso-C15) + Glycerol 3-phosphate → CMP + proton + Phosphatidylglycerophosphate (13-methyltetradecanoyl, iso-C15)  (cytosol)
   Genes: TIA2EST36_RS05350 or TIA2EST36_RS04980 or WP_002517845.1 or TIA2EST36_RS05355 or WP_002513638.1 or WP_002518986.1

74. isohexadecanoyl-CDPdiacylglycerolsn-glycerol-3-phosphate 3-phosphatidyltransferase, EC 2.7.8.5
   CDP-1,2-diisohexadecanoylglycerol (14-methyl-pentadecanoyl, iso-C16) + Glycerol 3-phosphate → CMP + proton + Phosphatidylglycerophosphate (14-methylpentadecanoyl, iso-C16)  (cytosol)
   Genes: TIA2EST36_RS05355 or WP_002518986.1 or WP_002513638.1 or TIA2EST36_RS04980 or WP_002517845.1 or TIA2EST36_RS05350

75. Phosphatidylserine syntase (n-C18:0), EC 2.7.8.8
   CDP-1,2-dioctadecanoylglycerol + L-serine → CMP + proton + phosphatidylserine (dioctadecanoyl, n-C18:0)  (cytosol)

76. Phosphatidylserine decarboxylase (n-C18:0), EC 4.1.1.65
   proton + phosphatidylserine (dioctadecanoyl, n-C18:0) → Carbon dioxide + phosphatidylethanolamine (dioctadecanoyl, n-C18:0)  (cytosol)

77. palmitoyl-1-acylglycerol-3-phosphate O-acyltransferase, EC 2.3.1.51
   1-hexadecanoyl-sn-glycerol 3-phosphate + Palmitoyl-CoA (n-C16:0CoA) → Coenzyme A + 1,2-dihexadecanoyl-sn-glycerol 3-phosphate  (cytosol)
   Genes: TIA2EST36_RS06775 or TIA2EST36_RS03665 or WP_002516470.1 or WP_002515236.1 or TIA2EST36_RS11065 or WP_014166978.1 or WP_014166979.1

78. CDP-diacylglycerol synthetase (n-C16:0), EC 2.7.7.41
   CTP + proton + 1,2-dihexadecanoyl-sn-glycerol 3-phosphate → CDP-1,2-dihexadecanoylglycerol + Diphosphate  (cytosol)
   Genes: WP_002516978.1 or TIA2EST36_RS07615

79. isotetradecanoyl-1-acylglycerol-3-phosphate O-acyltransferase, EC 2.3.1.51
   1-isotetradecanoyl-sn-glycerol 3-phosphate (12-methyl-tridecanoyl, iso-C14) + fa1coa,Iso-C14:0 CoA Isotetradecanoyl-CoA → Coenzyme A + proton + 1,2-diisotetradecanoyl-sn-glycerol 3-phosphate (12-methyl-tridecanoyl, iso-C14)  (cytosol)
   Genes: TIA2EST36_RS03665 or WP_002516470.1 or TIA2EST36_RS11065 or WP_002515236.1 or TIA2EST36_RS06775 or WP_014166979.1 or WP_014166978.1

80. isotetradecanoyl-phosphatidate cytidylyltransferase, EC 2.7.7.41
   CTP + proton + 1,2-diisotetradecanoyl-sn-glycerol 3-phosphate (12-methyl-tridecanoyl, iso-C14) → CDP-1,2-diisotetradecanoylglycerol (12-methyl-tridecanoyl, iso-C14) + Diphosphate  (cytosol)
   Genes: WP_002516978.1 or TIA2EST36_RS07615

81. isopentadecanoyl-1-acylglycerol-3-phosphate O-acyltransferase, EC 2.3.1.51
   1-isopentadecanoyl-sn-glycerol 3-phosphate (13-methyl-tetradecanoyl, iso-C15) + fa3coa,Iso-C15:0 CoA Isopentadecanoyl-CoA → Coenzyme A + proton + 1,2-diisopentadecanoyl-sn-glycerol 3-phosphate (13-methyl-tetradecanoyl, iso-C15)  (cytosol)
   Genes: WP_014166979.1 or WP_014166978.1 or WP_002516470.1 or TIA2EST36_RS03665 or TIA2EST36_RS11065 or WP_002515236.1 or TIA2EST36_RS06775

82. isopentadecanoyl-phosphatidate cytidylyltransferase, EC 2.7.7.41
   CTP + proton + 1,2-diisopentadecanoyl-sn-glycerol 3-phosphate (13-methyl-tetradecanoyl, iso-C15) → CDP-1,2-diisopentadecanoylglycerol (13-methyl-tetradecanoyl, iso-C15) + Diphosphate  (cytosol)
   Genes: WP_002516978.1 or TIA2EST36_RS07615

83. isohexadecanoyl-1-acylglycerol-3-phosphate O-acyltransferase, EC 2.3.1.51
   1-isohexadecanoyl-sn-glycerol 3-phosphate (14-methyl-pentadecanoyl, iso-C16) + fa6coa,Iso-C16:0 CoA Isohexadecanoyl-CoA → Coenzyme A + proton + 1,2-diisohexadecanoyl-sn-glycerol 3-phosphate (14-methyl-pentadecanoyl, iso-C16)  (cytosol)
   Genes: WP_014166978.1 or WP_014166979.1 or TIA2EST36_RS06775 or TIA2EST36_RS11065 or WP_002515236.1 or TIA2EST36_RS03665 or WP_002516470.1

84. isohexadecanoyl-phosphatidate cytidylyltransferase, EC 2.7.7.41
   CTP + proton + 1,2-diisohexadecanoyl-sn-glycerol 3-phosphate (14-methyl-pentadecanoyl, iso-C16) → CDP-1,2-diisohexadecanoylglycerol (14-methyl-pentadecanoyl, iso-C16) + Diphosphate  (cytosol)
   Genes: WP_002516978.1 or TIA2EST36_RS07615

85. anteisopentadecanoyl-1-acylglycerol-3-phosphate O-acyltransferase, EC 2.3.1.51
   1-anteisopentadecanoyl-sn-glycerol 3-phosphate (12-methyl-tetradecanoyl, anteiso-C15) + fa4coa,Anteiso-C15:0 CoA Anteisopentadecanoyl-CoA → Coenzyme A + proton + 1,2-dianteisopentadecanoyl-sn-glycerol 3-phosphate (12-methyl-tetradecanoyl, anteiso-C15)  (cytosol)
   Genes: TIA2EST36_RS06775 or WP_002516470.1 or TIA2EST36_RS03665 or TIA2EST36_RS11065 or WP_002515236.1 or WP_014166978.1 or WP_014166979.1

86. anteisopentadecanoyl-phosphatidate cytidylyltransferase, EC 2.7.7.41
   CTP + proton + 1,2-dianteisopentadecanoyl-sn-glycerol 3-phosphate (12-methyl-tetradecanoyl, anteiso-C15) → CDP-1,2-dianteisopentadecanoylglycerol (12-methyl-tetradecanoyl, anteiso-C15) + Diphosphate  (cytosol)
   Genes: TIA2EST36_RS07615 or WP_002516978.1

87. CDP-diacylglycerol synthetase (n-C12:0), EC 2.7.7.41
   CTP + proton + 1,2-didodecanoyl-sn-glycerol 3-phosphate → CDP-1,2-didodecanoylglycerol + Diphosphate  (cytosol)
   Genes: TIA2EST36_RS07615 or WP_002516978.1

88. 1-tetradecanoyl-sn-glycerol 3-phosphate O-acyltransferase (n-C14:0), EC 2.3.1.51
   1-tetradecanoyl-sn-glycerol 3-phosphate + Myristoyl-ACP (n-C14:0ACP) → acyl carrier protein + 1,2-ditetradecanoyl-sn-glycerol 3-phosphate  (cytosol)
   Genes: WP_014166978.1 or WP_014166979.1 or TIA2EST36_RS06775 or WP_002515236.1 or TIA2EST36_RS11065 or TIA2EST36_RS03665 or WP_002516470.1

89. 1-tetradec-7-enoyl-sn-glycerol 3-phosphate O-acyltransferase (n-C14:1), EC 2.3.1.51
   1-tetradec-7-enoyl-sn-glycerol 3-phosphate + cis-tetradec-7-enoyl-[acyl-carrier protein] (n-C14:1) → acyl carrier protein + 1,2-ditetradec-7-enoyl-sn-glycerol 3-phosphate  (cytosol)
   Genes: TIA2EST36_RS06775 or WP_002516470.1 or TIA2EST36_RS03665 or TIA2EST36_RS11065 or WP_002515236.1 or WP_014166978.1 or WP_014166979.1